6-hydroxymethyl-dihydropterin diphosphate biosynthesis II (Methanocaldococcus) in Saccharomyces cerevisiae S288C
Subsystem of Saccharomyces cerevisiae S288C_GCF_000146045.2.seed (wupeng1998/PEAR), a genome-scale metabolic model of Saccharomyces cerevisiae S288C. It holds 3 reactions.
The model file names no subsystems; reactions are grouped by the subsystem or pathway that their identifiers have in BiGG, VMH, KEGG or MetaCyc, so a group may be only a fragment of its pathway.

reaction | equation | compartment | EC | gene rule | PMID
GTP cyclohydrolase IV | H2O + GTP => PPi + Formate + 2 H+ + (4R)-4-[(S)-(2-amino-4-oxo-3,4,7,8-tetrahydropteridin-6-yl)(hydroxy)methyl]-1,3,2-dioxaphospholan-2-olate 2-oxide | cytosol | 3.5.4.39 | - | -
7,8-dihydroneopterin 2',3'-cyclic phosphate 2'-phosphodiesterase | (4R)-4-[(S)-(2-amino-4-oxo-3,4,7,8-tetrahydropteridin-6-yl)(hydroxy)methyl]-1,3,2-dioxaphospholan-2-olate 2-oxide + H2O => (1S,2R)-1-(2-amino-4-oxo-3,4,7,8-tetrahydropteridin-6-yl)-1,3-dihydroxypropan-2-yl phosphate + H+ | cytosol | - | - | -
RXN-12358 | H2O + (1S,2R)-1-(2-amino-4-oxo-3,4,7,8-tetrahydropteridin-6-yl)-1,3-dihydroxypropan-2-yl phosphate => Phosphate + Dihydroneopterin | cytosol | 3.6.1.- | - | -